One subsystem of blankName (saracardoso/Metabolic_Models), a genome-scale metabolic model of Homo sapiens: 4034 reactions and 586 genes (part 15 of 21).

2852. Transport for Beta-Hydroxy-Beta-Methylbutyrate
   beta-hydroxy-beta-methylbutyrate [cytosol] <=> beta-hydroxy-beta-methylbutyrate [extracellular]

2853. Transport of 6-Trans-Leukotriene B4, Active Transport
   6-trans-LTB4 [cytosol] + ATP [cytosol] + H2O [cytosol] => ADP [cytosol] + H+ [cytosol] + Pi [cytosol] + 6-trans-LTB4 [extracellular]
   Evidence: PMID 7966417

2854. Transport of Cis, Cis-11, 14-Eicosadienoyl Coenzyme A, Active Transport
   ATP [cytosol] + H2O [cytosol] + Cis,Cis-11,14-Eicosadienoic Acid [cytosol] => ADP [cytosol] + H+ [cytosol] + Pi [cytosol] + Cis,Cis-11,14-Eicosadienoic Acid [extracellular]
   Evidence: PMID 24653705, 9831619, 5555776, 23104810 Closed in the default model.

2855. Transport of Cis, Cis-11, 14-Eicosadienoyl Coenzyme A, Diffusion
   Cis,Cis-11,14-Eicosadienoic Acid [cytosol] <=> Cis,Cis-11,14-Eicosadienoic Acid [extracellular]

2856. Transport of Androsterone Sulfate
   androsterone sulfate [cytosol] <=> androsterone sulfate [extracellular]
   Evidence: PMID 20649839, 16317684

2857. Transport of 5, 12, 20-Trihete, Active Transport
   5,12,20-TriHETE [cytosol] + ATP [cytosol] + H2O [cytosol] => ADP [cytosol] + H+ [cytosol] + Pi [cytosol] + 5,12,20-TriHETE [extracellular]
   Evidence: PMID 7966417 Closed in the default model.

2858. Transport of Leukotriene B5, Active Transport
   ATP [cytosol] + H2O [cytosol] + leukotriene B5 [cytosol] => ADP [cytosol] + H+ [cytosol] + Pi [cytosol] + leukotriene B5 [extracellular]
   Evidence: PMID 7966417

2859. Intracellular Transport of Cortisone
   cortisone [endoplasmic reticulum] => cortisone [cytosol]
   Evidence: PMID 20649839, 16317684 Closed in the default model.

2860. Extracellular Transport of Cortisone
   cortisone [cytosol] <=> cortisone [extracellular]
   Evidence: PMID 20649839, 16317684

2861. Transport of Dodecanedioic Acid by FATP
   ATP [cytosol] + H2O [cytosol] + Dodecanedioic Acid [cytosol] => ADP [cytosol] + H+ [cytosol] + Pi [cytosol] + Dodecanedioic Acid [extracellular]
   Evidence: PMID 24653705, 9831619, 5555776, 23104810 Closed in the default model.

2862. Transport of Dodecanedioic Acid by Diffusion
   Dodecanedioic Acid [cytosol] <=> Dodecanedioic Acid [extracellular]

2863. Transport of N-Formimidoyl-L-Glutamate
   N-formimino-L-glutamate [cytosol] => N-formimino-L-glutamate [extracellular] Closed in the default model.

2864. Transport of Galactitol
   galactitol [cytosol] <=> galactitol [extracellular]

2865. Transport of Glycerol-2-Phosphate
   2 H+ [cytosol] + Glycerol 2-Phosphate [cytosol] => 2 H+ [extracellular] + Glycerol 2-Phosphate [extracellular] Closed in the default model.

2866. Transport of Hexadecanediocacid by FATP
   ATP [cytosol] + H2O [cytosol] + Hexadecanediocacid [cytosol] => ADP [cytosol] + H+ [cytosol] + Pi [cytosol] + Hexadecanediocacid [extracellular]
   Evidence: PMID 24653705, 9831619, 5555776, 23104810 Closed in the default model.

2867. Transport of Hexadecanediocacid by Diffusion
   Hexadecanediocacid [cytosol] <=> Hexadecanediocacid [extracellular]
   Evidence: PMID 10331655, 11478366

2868. Transport of Homogentisate
   homogentisate [cytosol] <=> homogentisate [extracellular]

2869. Transport of Homocitrulline
   Homocitrulline [cytosol] <=> Homocitrulline [extracellular]

2870. 3- (3-Hydroxyphenyl)Propionate Transport via Proton Symport, Reversible into Caco 2 Cells
   H+ [extracellular] + 3-(3-Hydroxy-Phenyl)Propionate [extracellular] <=> H+ [cytosol] + 3-(3-Hydroxy-Phenyl)Propionate [cytosol]
   Evidence: PMID 15479001, 12663291, 12739169

2871. Transport of Hexanoate, Peroxisome
   hexanoyl-CoA [peroxisome] => hexanoyl-CoA [cytosol] Closed in the default model.

2872. MAR00169
   hexanoyl-CoA [cytosol] <=> hexanoyl-CoA [mitochondria]
   Genes: DBI

2873. Transport of Hexanoate, Cytosol
   hexanoyl-CoA [cytosol] <=> hexanoyl-CoA [extracellular]

2874. Transport of W-Carboxy Leukotriene B4, Active Transport
   20-COOH-LTB4 [cytosol] + ATP [cytosol] + H2O [cytosol] => ADP [cytosol] + H+ [cytosol] + Pi [cytosol] + 20-COOH-LTB4 [extracellular]
   Evidence: PMID 7966417 Closed in the default model.

2875. Transport of W-Hydroxyl Leukotriene B4, Intracellular Transport
   20-OH-LTB4 [endoplasmic reticulum] + ATP [endoplasmic reticulum] + H2O [endoplasmic reticulum] => 20-OH-LTB4 [cytosol] + ADP [endoplasmic reticulum] + H+ [endoplasmic reticulum] + Pi [endoplasmic reticulum]
   Evidence: PMID 7966417 Closed in the default model.

2876. Transport of W-Hydroxyl Leukotriene B4, Active Transport
   20-OH-LTB4 [cytosol] + ATP [cytosol] + H2O [cytosol] => ADP [cytosol] + H+ [cytosol] + Pi [cytosol] + 20-OH-LTB4 [extracellular]
   Evidence: PMID 7966417 Closed in the default model.

2877. Transport of L-Pipecolic Acid by Sodium Symport, Extracellular
   Na+ [cytosol] + L-pipecolate [cytosol] <=> Na+ [extracellular] + L-pipecolate [extracellular]
   Evidence: PMID 7464982

2878. Transport of L-Pipecolic Acid by Sodium Symport, Intracellular
   Na+ [cytosol] + L-pipecolate [cytosol] <=> L-pipecolate [peroxisome] + Na+ [peroxisome]
   Evidence: PMID 7464982

2879. Transport of Lathosterol, Energy Dependant
   ATP [cytosol] + H2O [cytosol] + lathosterol [cytosol] => ADP [cytosol] + H+ [cytosol] + Pi [cytosol] + lathosterol [extracellular] Closed in the default model.

2880. Transport of Lathosterol, Diffusion
   lathosterol [cytosol] <=> lathosterol [extracellular]

2881. Transport of (R)-Mevalonate
   (R)-mevalonate [cytosol] <=> (R)-mevalonate [extracellular]
   Evidence: PMID 3643925

2882. Transport of N- (Omega)-Hydroxyarginine, Diffusion
   N-(omega)-hydroxyarginine [cytosol] => N-(omega)-hydroxyarginine [extracellular] Closed in the default model.

2883. Transport of Phenylacetate by Diffusion
   phenylacetate [cytosol] <=> phenylacetate [extracellular]

2884. Transport of Erythro-5-Hydroxy-L-Lysinium, Diffusion
   L-hydroxylysine [cytosol] <=> L-hydroxylysine [extracellular]

2885. Transport of O-Phospho-L-Serine, Diffusion
   3-phosphoserine [cytosol] <=> 3-phosphoserine [extracellular]

2886. Transport of L-Saccharopinate, Intracellular
   saccharopine [cytosol] => saccharopine [mitochondria] Closed in the default model.

2887. Transport of L-Saccharopinate, Extracellular
   saccharopine [cytosol] => saccharopine [extracellular] Closed in the default model.

2888. Transport of Sebacic Acid by Diffusion
   Sebacicacid [cytosol] <=> Sebacicacid [extracellular]
   Evidence: PMID 20086080, 16829065, 19801636, 10446294

2889. Transport of Suberic Acid by Diffusion
   Suberic Acid [cytosol] <=> Suberic Acid [extracellular]
   Evidence: PMID 20086080, 16829065, 19801636, 10446294

2890. Transport of Cis-5, 8-Tetradecadienoic Acid, Active Transport
   ATP [cytosol] + H2O [cytosol] + Cia-5,8, Tetradecadienoic Acid [cytosol] => ADP [cytosol] + H+ [cytosol] + Pi [cytosol] + Cia-5,8, Tetradecadienoic Acid [extracellular]
   Evidence: PMID 24653705, 9831619, 5555776, 23104810 Closed in the default model.

2891. Transport of Cis-5, 8-Tetradecadienoic Acid, Diffusion
   Cia-5,8, Tetradecadienoic Acid [cytosol] => Cia-5,8, Tetradecadienoic Acid [extracellular] Closed in the default model.

2892. Transport of L-Threonate by Active Transport
   ATP [cytosol] + H2O [cytosol] + threonate [cytosol] => ADP [cytosol] + H+ [cytosol] + Pi [cytosol] + threonate [extracellular]
   Evidence: PMID 10420182 Closed in the default model.

2893. Transport of Urocanate
   urocanate [cytosol] <=> urocanate [extracellular]

2894. Transport of W-Hydroxyl Arachidonic Acid, Intracellular
   10-HETE [endoplasmic reticulum] + ATP [endoplasmic reticulum] + H2O [endoplasmic reticulum] => 10-HETE [cytosol] + ADP [endoplasmic reticulum] + H+ [endoplasmic reticulum] + Pi [endoplasmic reticulum]
   Evidence: PMID 24653705, 9831619, 5555776, 23104810 Closed in the default model.

2895. Transport of Acetyl Isoleucine, Intracellular
   Acetyl Isoleucine (Chemspider Id: 9964364) [mitochondria] => Acetyl Isoleucine (Chemspider Id: 9964364) [cytosol] Closed in the default model.

2896. Transport of Acetyl Isoleucine, Extracellular
   Acetyl Isoleucine (Chemspider Id: 9964364) [cytosol] => Acetyl Isoleucine (Chemspider Id: 9964364) [extracellular] Closed in the default model.

2897. Transport of Acetyl Leucine, Intracellular
   N-Acetylleucine [mitochondria] => N-Acetylleucine [cytosol] Closed in the default model.

2898. Transport of Acetyl Leucine, Extracellular
   N-Acetylleucine [cytosol] => N-Acetylleucine [extracellular] Closed in the default model.

2899. Transport of Acetyl Homoserine, Intracellular
   Acetylhomoserine [mitochondria] => Acetylhomoserine [cytosol] Closed in the default model.

2900. Transport of Acetyl Homoserine, Extracellular
   Acetylhomoserine [cytosol] => Acetylhomoserine [extracellular] Closed in the default model.

2901. Transport of Phenylacetylglycine, Extracellular
   Phenylacetylglycine_phacgly [cytosol] => Phenylacetylglycine_phacgly [extracellular] Closed in the default model.

2902. Transport of Estriol
   ATP [cytosol] + estriol [cytosol] + H2O [cytosol] => ADP [cytosol] + estriol [extracellular] + H+ [cytosol] + Pi [cytosol]
   Evidence: PMID 19489700 Closed in the default model.

2903. P-Cresol Uptake into the Liver
   P-Cresol [extracellular] => P-Cresol [cytosol]
   Evidence: PMID 21343587 Closed in the default model.

2904. Transport of Trehalose, Reversible
   trehalose [extracellular] => trehalose [cytosol]
   Evidence: PMID 12065209 Closed in the default model.

2905. Transport of 16Alpha-Hydroxyestrone
   16alpha-hydroxyestrone [cytosol] <=> 16alpha-hydroxyestrone [extracellular]
   Evidence: PMID 24870542

2906. Transport of Maltotetraose, Reversible
   maltotetraose [extracellular] <=> maltotetraose [cytosol]
   Evidence: PMID 24870542

2907. Transport of 6,7-Dihydrobiopterin
   dihydrobiopterin [cytosol] <=> dihydrobiopterin [extracellular]
   Evidence: PMID 24870542

2908. Transport of AlaArgCys, Extracellular
   H+ [extracellular] + Alanyl-Arginyl-Cysteine [extracellular] => H+ [cytosol] + Alanyl-Arginyl-Cysteine [cytosol]
   Genes: SLC15A1 or SLC15A2 Closed in the default model.

2909. Transport of AlaArgGly, Extracellular
   H+ [extracellular] + Alanyl-Arginyl-Glycine [extracellular] => H+ [cytosol] + Alanyl-Arginyl-Glycine [cytosol]
   Genes: SLC15A1 or SLC15A2 Closed in the default model.

2910. Transport of AlaAsnLeu, Extracellular
   H+ [extracellular] + Alanyl-Asparaginyl-Leucine [extracellular] => H+ [cytosol] + Alanyl-Asparaginyl-Leucine [cytosol]
   Genes: SLC15A1 or SLC15A2 Closed in the default model.

2911. Transport of AlaGlyLys, Extracellular
   H+ [extracellular] + Alanyl-Glycyl-Lysine [extracellular] => H+ [cytosol] + Alanyl-Glycyl-Lysine [cytosol]
   Genes: SLC15A1 or SLC15A2 Closed in the default model.

2912. Transport of AlaHisAla, Extracellular
   H+ [extracellular] + Alanyl-Histidyl-Alanine [extracellular] => H+ [cytosol] + Alanyl-Histidyl-Alanine [cytosol]
   Genes: SLC15A1 or SLC15A2 Closed in the default model.

2913. Transport of AlaLysThr, Extracellular
   H+ [extracellular] + Alanyl-Lysine-Threonine [extracellular] => H+ [cytosol] + Alanyl-Lysine-Threonine [cytosol]
   Genes: SLC15A1 or SLC15A2 Closed in the default model.

2914. Transport of ArgAlaAla, Extracellular
   H+ [extracellular] + Arginyl-Alanyl-Alanine [extracellular] => H+ [cytosol] + Arginyl-Alanyl-Alanine [cytosol]
   Genes: SLC15A1 or SLC15A2 Closed in the default model.

2915. Transport of ArgAlaPhe, Extracellular
   H+ [extracellular] + Arginyl-Alanine-Phenylalanine [extracellular] => H+ [cytosol] + Arginyl-Alanine-Phenylalanine [cytosol]
   Genes: SLC15A1 or SLC15A2 Closed in the default model.

2916. Transport of ArgAlaThr, Extracellular
   H+ [extracellular] + Arginyl-Alanyl-Threonine [extracellular] => H+ [cytosol] + Arginyl-Alanyl-Threonine [cytosol]
   Genes: SLC15A1 or SLC15A2 Closed in the default model.

2917. Transport of ArgArg, Extracellular
   H+ [extracellular] + Arginyl-Arginine [extracellular] => H+ [cytosol] + Arginyl-Arginine [cytosol]
   Genes: SLC15A1 or SLC15A2 Closed in the default model.

2918. Transport of ArgArgLys, Extracellular
   H+ [extracellular] + Arginyl-Arginyl-Lysine [extracellular] => H+ [cytosol] + Arginyl-Arginyl-Lysine [cytosol]
   Genes: SLC15A1 or SLC15A2 Closed in the default model.

2919. Transport of ArgArgMet, Extracellular
   H+ [extracellular] + Arginyl-Arginyl-Metheonine [extracellular] => H+ [cytosol] + Arginyl-Arginyl-Metheonine [cytosol]
   Genes: SLC15A1 or SLC15A2 Closed in the default model.

2920. Transport of ArgCysGly, Extracellular
   H+ [extracellular] + Arginyl-Cystinyl-Glycine [extracellular] => H+ [cytosol] + Arginyl-Cystinyl-Glycine [cytosol]
   Genes: SLC15A1 or SLC15A2 Closed in the default model.

2921. Transport of ArgCysSer, Extracellular
   H+ [extracellular] + Arginyl-Cystinyl-Serine [extracellular] => H+ [cytosol] + Arginyl-Cystinyl-Serine [cytosol]
   Genes: SLC15A1 or SLC15A2 Closed in the default model.

2922. Transport of ArgGluGlu, Extracellular
   H+ [extracellular] + Arginyl-Glutamyl-Glutamate [extracellular] => H+ [cytosol] + Arginyl-Glutamyl-Glutamate [cytosol]
   Genes: SLC15A1 or SLC15A2 Closed in the default model.

2923. Transport of ArgGluPro, Extracellular
   H+ [extracellular] + Arginyl-Glutamyl-Proline [extracellular] => H+ [cytosol] + Arginyl-Glutamyl-Proline [cytosol]
   Genes: SLC15A1 or SLC15A2 Closed in the default model.

2924. Transport of ArgGlyGly, Extracellular
   H+ [extracellular] + Arginyl-Glycyl-Glycine [extracellular] => H+ [cytosol] + Arginyl-Glycyl-Glycine [cytosol]
   Genes: SLC15A1 or SLC15A2 Closed in the default model.

2925. Transport of ArgHisThr, Extracellular
   H+ [extracellular] + Arginyl-Histidyl-Threonine [extracellular] => H+ [cytosol] + Arginyl-Histidyl-Threonine [cytosol]
   Genes: SLC15A1 or SLC15A2 Closed in the default model.

2926. Transport of ArgLeuPhe, Extracellular
   H+ [extracellular] + Arginyl-Leucyl-Phenylalanine [extracellular] => H+ [cytosol] + Arginyl-Leucyl-Phenylalanine [cytosol]
   Genes: SLC15A1 or SLC15A2 Closed in the default model.

2927. Transport of ArgLysAsp, Extracellular
   H+ [extracellular] + Arginyl-Lysyl-Aspartate [extracellular] => H+ [cytosol] + Arginyl-Lysyl-Aspartate [cytosol]
   Genes: SLC15A1 or SLC15A2 Closed in the default model.

2928. Transport of ArgPheArg, Extracellular
   H+ [extracellular] + Arginyl-Phenylalanine-Arginine [extracellular] => H+ [cytosol] + Arginyl-Phenylalanine-Arginine [cytosol]
   Genes: SLC15A1 or SLC15A2 Closed in the default model.

2929. Transport of ArgProMet, Extracellular
   H+ [extracellular] + Arginyl-Prolyl-Methionine [extracellular] => H+ [cytosol] + Arginyl-Prolyl-Methionine [cytosol]
   Genes: SLC15A1 or SLC15A2 Closed in the default model.

2930. Transport of ArgProThr, Extracellular
   H+ [extracellular] + Arginyl-Prolyl-Threonine [extracellular] => H+ [cytosol] + Arginyl-Prolyl-Threonine [cytosol]
   Genes: SLC15A1 or SLC15A2 Closed in the default model.

2931. Transport of ArgSerSer, Extracellular
   H+ [extracellular] + Arginyl-Seryl-Serine [extracellular] => H+ [cytosol] + Arginyl-Seryl-Serine [cytosol]
   Genes: SLC15A1 or SLC15A2 Closed in the default model.

2932. Transport of ArgtyrVal, Extracellular
   H+ [extracellular] + Argtyrval [extracellular] => H+ [cytosol] + Argtyrval [cytosol]
   Genes: SLC15A1 or SLC15A2 Closed in the default model.

2933. Transport of ArgValCys, Extracellular
   H+ [extracellular] + Arginyl-Valyl-Cysteine [extracellular] => H+ [cytosol] + Arginyl-Valyl-Cysteine [cytosol]
   Genes: SLC15A1 or SLC15A2 Closed in the default model.

2934. Transport of ArgValTrp, Extracellular
   H+ [extracellular] + Arginyl-Valyl-Tryptophan [extracellular] => H+ [cytosol] + Arginyl-Valyl-Tryptophan [cytosol]
   Genes: SLC15A1 or SLC15A2 Closed in the default model.

2935. Transport of AsnAsnArg, Extracellular
   H+ [extracellular] + Asparaginyl-Asparaginyl-Arginine [extracellular] => H+ [cytosol] + Asparaginyl-Asparaginyl-Arginine [cytosol]
   Genes: SLC15A1 or SLC15A2 Closed in the default model.

2936. Transport of AsnCysCys, Extracellular
   H+ [extracellular] + Asparaginyl-Cysteinyl-Cysteine [extracellular] => H+ [cytosol] + Asparaginyl-Cysteinyl-Cysteine [cytosol]
   Genes: SLC15A1 or SLC15A2 Closed in the default model.

2937. Transport of AsnMetPro, Extracellular
   H+ [extracellular] + Asparaginyl-Methionyl-Proline [extracellular] => H+ [cytosol] + Asparaginyl-Methionyl-Proline [cytosol]
   Genes: SLC15A1 or SLC15A2 Closed in the default model.

2938. Transport of AsnPheAsp, Extracellular
   H+ [extracellular] + Asparaginyl-Phenylalanyl-Aspartate [extracellular] => H+ [cytosol] + Asparaginyl-Phenylalanyl-Aspartate [cytosol]
   Genes: SLC15A1 or SLC15A2 Closed in the default model.

2939. Transport of AsnPheCys, Extracellular
   H+ [extracellular] + Asparaginyl-Phenylalanyl-Cysteine [extracellular] => H+ [cytosol] + Asparaginyl-Phenylalanyl-Cysteine [cytosol]
   Genes: SLC15A1 or SLC15A2 Closed in the default model.

2940. Transport of AsntyrGly, Extracellular
   H+ [extracellular] + Asparaginyl-Tyrosyl-Glycine [extracellular] => H+ [cytosol] + Asparaginyl-Tyrosyl-Glycine [cytosol]
   Genes: SLC15A1 or SLC15A2 Closed in the default model.

2941. Transport of AsntyrPhe, Extracellular
   H+ [extracellular] + Asparaginyl-Tyrosyl-Phenylalanine [extracellular] => H+ [cytosol] + Asparaginyl-Tyrosyl-Phenylalanine [cytosol]
   Genes: SLC15A1 or SLC15A2 Closed in the default model.

2942. Transport of AsntyrThr, Extracellular
   H+ [extracellular] + Asparaginyl-Tyrosyl-Threonine [extracellular] => H+ [cytosol] + Asparaginyl-Tyrosyl-Threonine [cytosol]
   Genes: SLC15A1 or SLC15A2 Closed in the default model.

2943. Transport of AspAlaArg, Extracellular
   H+ [extracellular] + Asparaginyl-Alanyl-Arginine [extracellular] => H+ [cytosol] + Asparaginyl-Alanyl-Arginine [cytosol]
   Genes: SLC15A1 or SLC15A2 Closed in the default model.

2944. Transport of AspAsnGlu, Extracellular
   H+ [extracellular] + Aspartyl-Asparaginyl-Glutamate [extracellular] => H+ [cytosol] + Aspartyl-Asparaginyl-Glutamate [cytosol]
   Genes: SLC15A1 or SLC15A2 Closed in the default model.

2945. Transport of AspGlu, Extracellular
   H+ [extracellular] + Aspartyl-Glutamate [extracellular] => H+ [cytosol] + Aspartyl-Glutamate [cytosol]
   Genes: SLC15A1 or SLC15A2 Closed in the default model.

2946. Transport of AspGluPro, Extracellular
   H+ [extracellular] + Aspartyl-Glutamyl-Proline [extracellular] => H+ [cytosol] + Aspartyl-Glutamyl-Proline [cytosol]
   Genes: SLC15A1 or SLC15A2 Closed in the default model.

2947. Transport of AspGluTrp, Extracellular
   H+ [extracellular] + Aspartyl-Glutamyl-Tryptophan [extracellular] => H+ [cytosol] + Aspartyl-Glutamyl-Tryptophan [cytosol]
   Genes: SLC15A1 or SLC15A2 Closed in the default model.

2948. Transport of AspHisCys, Extracellular
   H+ [extracellular] + Aspartyl-Histidyl-Cysteine [extracellular] => H+ [cytosol] + Aspartyl-Histidyl-Cysteine [cytosol]
   Genes: SLC15A1 or SLC15A2 Closed in the default model.

2949. Transport of AspHisPro, Extracellular
   H+ [extracellular] + Aspartyl-Histidyl-Proline [extracellular] => H+ [cytosol] + Aspartyl-Histidyl-Proline [cytosol]
   Genes: SLC15A1 or SLC15A2 Closed in the default model.

2950. Transport of AspLysGlu, Extracellular
   H+ [extracellular] + Aspartyl-Lysyl-Glutamate [extracellular] => H+ [cytosol] + Aspartyl-Lysyl-Glutamate [cytosol]
   Genes: SLC15A1 or SLC15A2 Closed in the default model.

2951. Transport of AspLysHis, Extracellular
   H+ [extracellular] + Aspartyl-Lysyl-Histidine [extracellular] => H+ [cytosol] + Aspartyl-Lysyl-Histidine [cytosol]
   Genes: SLC15A1 or SLC15A2 Closed in the default model.

2952. Transport of AspMetAsp, Extracellular
   H+ [extracellular] + Aspartyl-Methionyl-Aspartate [extracellular] => H+ [cytosol] + Aspartyl-Methionyl-Aspartate [cytosol]
   Genes: SLC15A1 or SLC15A2 Closed in the default model.

2953. Transport of AspProLys, Extracellular
   H+ [extracellular] + Aspartyl-Prolyl-Lysine [extracellular] => H+ [cytosol] + Aspartyl-Prolyl-Lysine [cytosol]
   Genes: SLC15A1 or SLC15A2 Closed in the default model.

2954. Transport of AspValAsn, Extracellular
   H+ [extracellular] + Aspartyl-Valyl-Asparagine [extracellular] => H+ [cytosol] + Aspartyl-Valyl-Asparagine [cytosol]
   Genes: SLC15A1 or SLC15A2 Closed in the default model.

2955. Transport of CysAsnMet, Extracellular
   H+ [extracellular] + Cystyl-Asparaginyl-Methionine [extracellular] => H+ [cytosol] + Cystyl-Asparaginyl-Methionine [cytosol]
   Genes: SLC15A1 or SLC15A2 Closed in the default model.

2956. Transport of CysAspPhe, Extracellular
   H+ [extracellular] + Cystyl-Aspartyl-Phenylalanine [extracellular] => H+ [cytosol] + Cystyl-Aspartyl-Phenylalanine [cytosol]
   Genes: SLC15A1 or SLC15A2 Closed in the default model.

2957. Transport of CysCys, Extracellular
   H+ [extracellular] + Cystyl-Cysteine [extracellular] => H+ [cytosol] + Cystyl-Cysteine [cytosol]
   Genes: SLC15A1 or SLC15A2 Closed in the default model.

2958. Transport of CysGlnMet, Extracellular
   H+ [extracellular] + Cystyl-Glutaminyl-Methionine [extracellular] => H+ [cytosol] + Cystyl-Glutaminyl-Methionine [cytosol]
   Genes: SLC15A1 or SLC15A2 Closed in the default model.

2959. Transport of CysGluHis, Extracellular
   H+ [extracellular] + Cystyl-Glutamyl-Histidine [extracellular] => H+ [cytosol] + Cystyl-Glutamyl-Histidine [cytosol]
   Genes: SLC15A1 or SLC15A2 Closed in the default model.

2960. Transport of CysGluTrp, Extracellular
   H+ [extracellular] + Cystyl-Glutamyl-Tryptophan [extracellular] => H+ [cytosol] + Cystyl-Glutamyl-Tryptophan [cytosol]
   Genes: SLC15A1 or SLC15A2 Closed in the default model.

2961. Transport of CysLeuThr, Extracellular
   H+ [extracellular] + Cystyl-Leucyl-Threonine [extracellular] => H+ [cytosol] + Cystyl-Leucyl-Threonine [cytosol]
   Genes: SLC15A1 or SLC15A2 Closed in the default model.

2962. Transport of CysSerMet, Extracellular
   H+ [extracellular] + Cystyl-Seryl-Methionine [extracellular] => H+ [cytosol] + Cystyl-Seryl-Methionine [cytosol]
   Genes: SLC15A1 or SLC15A2 Closed in the default model.

2963. Transport of CystyrAsn, Extracellular
   H+ [extracellular] + Cystyl-Tyrosyl-Asparagine [extracellular] => H+ [cytosol] + Cystyl-Tyrosyl-Asparagine [cytosol]
   Genes: SLC15A1 or SLC15A2 Closed in the default model.

2964. Transport of GlnAsnGln, Extracellular
   H+ [extracellular] + Glutaminyl-Asparaginyl-Glutamine [extracellular] => H+ [cytosol] + Glutaminyl-Asparaginyl-Glutamine [cytosol]
   Genes: SLC15A1 or SLC15A2 Closed in the default model.

2965. Transport of GlnHisHis, Extracellular
   H+ [extracellular] + Glutaminyl-Histidyl-Histidine [extracellular] => H+ [cytosol] + Glutaminyl-Histidyl-Histidine [cytosol]
   Genes: SLC15A1 or SLC15A2 Closed in the default model.

2966. Transport of GlnHisLys, Extracellular
   H+ [extracellular] + Glutaminyl-Histidyl-Lysine [extracellular] => H+ [cytosol] + Glutaminyl-Histidyl-Lysine [cytosol]
   Genes: SLC15A1 or SLC15A2 Closed in the default model.

2967. Transport of GlnLysLys, Extracellular
   H+ [extracellular] + Glutaminyl-Lysyl-Lysine [extracellular] => H+ [cytosol] + Glutaminyl-Lysyl-Lysine [cytosol]
   Genes: SLC15A1 or SLC15A2 Closed in the default model.

2968. Transport of GlnLysTrp, Extracellular
   H+ [extracellular] + Glutaminyl-Lysyl-Tryptophan [extracellular] => H+ [cytosol] + Glutaminyl-Lysyl-Tryptophan [cytosol]
   Genes: SLC15A1 or SLC15A2 Closed in the default model.

2969. Transport of GlnProGlu, Extracellular
   H+ [extracellular] + Glutaminyl-Prolyl-Glutamate [extracellular] => H+ [cytosol] + Glutaminyl-Prolyl-Glutamate [cytosol]
   Genes: SLC15A1 or SLC15A2 Closed in the default model.

2970. Transport of GlnTrpGlu, Extracellular
   H+ [extracellular] + Glutaminyl-Tryptophanyl-Glutamate [extracellular] => H+ [cytosol] + Glutaminyl-Tryptophanyl-Glutamate [cytosol]
   Genes: SLC15A1 or SLC15A2 Closed in the default model.

2971. Transport of GlntyrLeu, Extracellular
   H+ [extracellular] + Glutaminyl-Tyrosyl-Leucine [extracellular] => H+ [cytosol] + Glutaminyl-Tyrosyl-Leucine [cytosol]
   Genes: SLC15A1 or SLC15A2 Closed in the default model.

2972. Transport of GluArgLeu, Extracellular
   H+ [extracellular] + Glutaminyl-Arginyl-Leucine [extracellular] => H+ [cytosol] + Glutaminyl-Arginyl-Leucine [cytosol]
   Genes: SLC15A1 or SLC15A2 Closed in the default model.

2973. Transport of GluAsnLeu, Extracellular
   H+ [extracellular] + Glutaminyl-Asparaginyl-Leucine [extracellular] => H+ [cytosol] + Glutaminyl-Asparaginyl-Leucine [cytosol]
   Genes: SLC15A1 or SLC15A2 Closed in the default model.

2974. Transport of GluGlu, Extracellular
   H+ [extracellular] + Glutamyl-Glutamate [extracellular] => H+ [cytosol] + Glutamyl-Glutamate [cytosol]
   Genes: SLC15A1 or SLC15A2 Closed in the default model.

2975. Transport of GluIleLys, Extracellular
   H+ [extracellular] + Glutamyl-Isoleucyl-Lysine [extracellular] => H+ [cytosol] + Glutamyl-Isoleucyl-Lysine [cytosol]
   Genes: SLC15A1 or SLC15A2 Closed in the default model.

2976. Transport of GluLeu, Extracellular
   H+ [extracellular] + Glutamyl-Leucine [extracellular] => H+ [cytosol] + Glutamyl-Leucine [cytosol]
   Genes: SLC15A1 or SLC15A2 Closed in the default model.

2977. Transport of GluMet, Extracellular
   H+ [extracellular] + Glutamyl-Methionine [extracellular] => H+ [cytosol] + Glutamyl-Methionine [cytosol]
   Genes: SLC15A1 or SLC15A2 Closed in the default model.

2978. Transport of GluMetHis, Extracellular
   H+ [extracellular] + Glutamyl-Methioninyl-Histidine [extracellular] => H+ [cytosol] + Glutamyl-Methioninyl-Histidine [cytosol]
   Genes: SLC15A1 or SLC15A2 Closed in the default model.

2979. Transport of GluThr, Extracellular
   H+ [extracellular] + Glutamyl-Threonine [extracellular] => H+ [cytosol] + Glutamyl-Threonine [cytosol]
   Genes: SLC15A1 or SLC15A2 Closed in the default model.

2980. Transport of GluThrLys, Extracellular
   H+ [extracellular] + Glutamyl-Threonyl-Lysine [extracellular] => H+ [cytosol] + Glutamyl-Threonyl-Lysine [cytosol]
   Genes: SLC15A1 or SLC15A2 Closed in the default model.

2981. Transport of GluTrpAla, Extracellular
   H+ [extracellular] + Glutamyl-Tryptophanyl-Alanine [extracellular] => H+ [cytosol] + Glutamyl-Tryptophanyl-Alanine [cytosol]
   Genes: SLC15A1 or SLC15A2 Closed in the default model.

2982. Transport of GlyHisAsn, Extracellular
   H+ [extracellular] + Glycyl-Histidyl-Asparagine [extracellular] => H+ [cytosol] + Glycyl-Histidyl-Asparagine [cytosol]
   Genes: SLC15A1 or SLC15A2 Closed in the default model.

2983. Transport of GlyHisLys, Extracellular
   H+ [extracellular] + Glycyl-Histidyl-Lysine [extracellular] => H+ [cytosol] + Glycyl-Histidyl-Lysine [cytosol]
   Genes: SLC15A1 or SLC15A2 Closed in the default model.

2984. Transport of GlyLysCys, Extracellular
   H+ [extracellular] + Glycyl-Lysyl-Cysteine [extracellular] => H+ [cytosol] + Glycyl-Lysyl-Cysteine [cytosol]
   Genes: SLC15A1 or SLC15A2 Closed in the default model.

2985. Transport of GlyLysPhe, Extracellular
   H+ [extracellular] + Glycyl-Lysyl-Phenylalanine [extracellular] => H+ [cytosol] + Glycyl-Lysyl-Phenylalanine [cytosol]
   Genes: SLC15A1 or SLC15A2 Closed in the default model.

2986. Transport of GlytyrLys, Extracellular
   H+ [extracellular] + Glycyl-Tyrosyl-Lysine [extracellular] => H+ [cytosol] + Glycyl-Tyrosyl-Lysine [cytosol]
   Genes: SLC15A1 or SLC15A2 Closed in the default model.

2987. Transport of GlyValHis, Extracellular
   H+ [extracellular] + Glycyl-Valyl-Histidine [extracellular] => H+ [cytosol] + Glycyl-Valyl-Histidine [cytosol]
   Genes: SLC15A1 or SLC15A2 Closed in the default model.

2988. Transport of HisArgCys, Extracellular
   H+ [extracellular] + Histidyl-Arginyl-Cysteine [extracellular] => H+ [cytosol] + Histidyl-Arginyl-Cysteine [cytosol]
   Genes: SLC15A1 or SLC15A2 Closed in the default model.

2989. Transport of HisArgSer, Extracellular
   H+ [extracellular] + Histidyl-Arginyl-Serine [extracellular] => H+ [cytosol] + Histidyl-Arginyl-Serine [cytosol]
   Genes: SLC15A1 or SLC15A2 Closed in the default model.

2990. Transport of HisAsp, Extracellular
   H+ [extracellular] + Histidyl-Aspartate [extracellular] => H+ [cytosol] + Histidyl-Aspartate [cytosol]
   Genes: SLC15A1 or SLC15A2 Closed in the default model.

2991. Transport of HisCysCys, Extracellular
   H+ [extracellular] + Histidyl-Cystyl-Cysteine [extracellular] => H+ [cytosol] + Histidyl-Cystyl-Cysteine [cytosol]
   Genes: SLC15A1 or SLC15A2 Closed in the default model.

2992. Transport of HisGlnAla, Extracellular
   H+ [extracellular] + Histidyl-Glutaminyl-Alanine [extracellular] => H+ [cytosol] + Histidyl-Glutaminyl-Alanine [cytosol]
   Genes: SLC15A1 or SLC15A2 Closed in the default model.

2993. Transport of HisGlu, Extracellular
   H+ [extracellular] + Histidyl-Glutamate [extracellular] => H+ [cytosol] + Histidyl-Glutamate [cytosol]
   Genes: SLC15A1 or SLC15A2 Closed in the default model.

2994. Transport of HisGluGln, Extracellular
   H+ [extracellular] + Histidyl-Glutamyl-Glutamine [extracellular] => H+ [cytosol] + Histidyl-Glutamyl-Glutamine [cytosol]
   Genes: SLC15A1 or SLC15A2 Closed in the default model.

2995. Transport of HisGlyLys, Extracellular
   H+ [extracellular] + Histidyl-Lysyl-Lysine [extracellular] => H+ [cytosol] + Histidyl-Lysyl-Lysine [cytosol]
   Genes: SLC15A1 or SLC15A2 Closed in the default model.

2996. Transport of HisHisLys, Extracellular
   H+ [extracellular] + Histidyl-Histidyl-Lysine [extracellular] => H+ [cytosol] + Histidyl-Histidyl-Lysine [cytosol]
   Genes: SLC15A1 or SLC15A2 Closed in the default model.

2997. Transport of HisLysAla, Extracellular
   H+ [extracellular] + Histidyl-Lysyl-Alanine [extracellular] => H+ [cytosol] + Histidyl-Lysyl-Alanine [cytosol]
   Genes: SLC15A1 or SLC15A2 Closed in the default model.

2998. Transport of HisLysGlu, Extracellular
   H+ [extracellular] + Histidyl-Lysyl-Glutamate [extracellular] => H+ [cytosol] + Histidyl-Lysyl-Glutamate [cytosol]
   Genes: SLC15A1 or SLC15A2 Closed in the default model.

2999. Transport of HisLysIle, Extracellular
   H+ [extracellular] + Histidyl-Lysyl-Isoleucine [extracellular] => H+ [cytosol] + Histidyl-Lysyl-Isoleucine [cytosol]
   Genes: SLC15A1 or SLC15A2 Closed in the default model.

3000. Transport of HisLysThr, Extracellular
   H+ [extracellular] + Histidyl-Lysyl-Threonine [extracellular] => H+ [cytosol] + Histidyl-Lysyl-Threonine [cytosol]
   Genes: SLC15A1 or SLC15A2 Closed in the default model.

3001. Transport of HisLysVal, Extracellular
   H+ [extracellular] + Histidyl-Lysyl-Valine [extracellular] => H+ [cytosol] + Histidyl-Lysyl-Valine [cytosol]
   Genes: SLC15A1 or SLC15A2 Closed in the default model.

3002. Transport of HisMet, Extracellular
   H+ [extracellular] + Histidyl-Methionine [extracellular] => H+ [cytosol] + Histidyl-Methionine [cytosol]
   Genes: SLC15A1 or SLC15A2 Closed in the default model.

3003. Transport of HisMetGln, Extracellular
   H+ [extracellular] + Histidyl-Methionyl-Glutamine [extracellular] => H+ [cytosol] + Histidyl-Methionyl-Glutamine [cytosol]
   Genes: SLC15A1 or SLC15A2 Closed in the default model.

3004. Transport of HisPheArg, Extracellular
   H+ [extracellular] + Histidyl-Phenylalanyl-Arginine [extracellular] => H+ [cytosol] + Histidyl-Phenylalanyl-Arginine [cytosol]
   Genes: SLC15A1 or SLC15A2 Closed in the default model.

3005. Transport of HisProLys, Extracellular
   H+ [extracellular] + Histidyl-Prolyl-Lysine [extracellular] => H+ [cytosol] + Histidyl-Prolyl-Lysine [cytosol]
   Genes: SLC15A1 or SLC15A2 Closed in the default model.

3006. Transport of HisTrpHis, Extracellular
   H+ [extracellular] + Histidyl-Tryptophanyl-Histidine [extracellular] => H+ [cytosol] + Histidyl-Tryptophanyl-Histidine [cytosol]
   Genes: SLC15A1 or SLC15A2 Closed in the default model.

3007. Transport of IleArgIle, Extracellular
   H+ [extracellular] + Isoleucyl-Arginyl-Isoleucine [extracellular] => H+ [cytosol] + Isoleucyl-Arginyl-Isoleucine [cytosol]
   Genes: SLC15A1 or SLC15A2 Closed in the default model.

3008. Transport of IleAsnHis, Extracellular
   H+ [extracellular] + Isoleucyl-Asparaginyl-Histidine [extracellular] => H+ [cytosol] + Isoleucyl-Asparaginyl-Histidine [cytosol]
   Genes: SLC15A1 or SLC15A2 Closed in the default model.

3009. Transport of IleAsp, Extracellular
   H+ [extracellular] + Isolecyl-Aspartate [extracellular] => H+ [cytosol] + Isolecyl-Aspartate [cytosol]
   Genes: SLC15A1 or SLC15A2 Closed in the default model.

3010. Transport of IleGlnGlu, Extracellular
   H+ [extracellular] + Isolecyl-Glutaminyl-Glutamate [extracellular] => H+ [cytosol] + Isolecyl-Glutaminyl-Glutamate [cytosol]
   Genes: SLC15A1 or SLC15A2 Closed in the default model.

3011. Transport of IleGlyArg, Extracellular
   H+ [extracellular] + Isolecyl-Glycyl-Arginine [extracellular] => H+ [cytosol] + Isolecyl-Glycyl-Arginine [cytosol]
   Genes: SLC15A1 or SLC15A2 Closed in the default model.

3012. Transport of IleProLys, Extracellular
   H+ [extracellular] + Isolecyl-Prolyl-Lysine [extracellular] => H+ [cytosol] + Isolecyl-Prolyl-Lysine [cytosol]
   Genes: SLC15A1 or SLC15A2 Closed in the default model.

3013. Transport of IleSerArg, Extracellular
   H+ [extracellular] + Isolecyl-Seryl-Arginine [extracellular] => H+ [cytosol] + Isolecyl-Seryl-Arginine [cytosol]
   Genes: SLC15A1 or SLC15A2 Closed in the default model.

3014. Transport of IleTrptyr, Extracellular
   H+ [extracellular] + Isolecyl-Tryptophanyl-Tyrosine [extracellular] => H+ [cytosol] + Isolecyl-Tryptophanyl-Tyrosine [cytosol]
   Genes: SLC15A1 or SLC15A2 Closed in the default model.

3015. Transport of LeuAlaArg, Extracellular
   H+ [extracellular] + Leucyl-Alanyl-Arginine [extracellular] => H+ [cytosol] + Leucyl-Alanyl-Arginine [cytosol]
   Genes: SLC15A1 or SLC15A2 Closed in the default model.

3016. Transport of LeuAsnAsp, Extracellular
   H+ [extracellular] + Leucyl-Asparaginyl-Aspartate [extracellular] => H+ [cytosol] + Leucyl-Asparaginyl-Aspartate [cytosol]
   Genes: SLC15A1 or SLC15A2 Closed in the default model.

3017. Transport of LeuAspLys, Extracellular
   H+ [extracellular] + Leucyl-Aspartyl-Lysine [extracellular] => H+ [cytosol] + Leucyl-Aspartyl-Lysine [cytosol]
   Genes: SLC15A1 or SLC15A2 Closed in the default model.

3018. Transport of LeuLeuTrp, Extracellular
   H+ [extracellular] + Leucyl-Leucyl-Tryptophan [extracellular] => H+ [cytosol] + Leucyl-Leucyl-Tryptophan [cytosol]
   Genes: SLC15A1 or SLC15A2 Closed in the default model.

3019. Transport of LeuPro, Extracellular
   H+ [extracellular] + Leucyl-Proline [extracellular] => H+ [cytosol] + Leucyl-Proline [cytosol]
   Genes: SLC15A1 or SLC15A2 Closed in the default model.

3020. Transport of LeuProArg, Extracellular
   H+ [extracellular] + Leucyl-Prolyl-Arginine [extracellular] => H+ [cytosol] + Leucyl-Prolyl-Arginine [cytosol]
   Genes: SLC15A1 or SLC15A2 Closed in the default model.

3021. Transport of LeuSerTrp, Extracellular
   H+ [extracellular] + Leucyl-Seryl-Tryptophan [extracellular] => H+ [cytosol] + Leucyl-Seryl-Tryptophan [cytosol]
   Genes: SLC15A1 or SLC15A2 Closed in the default model.

3022. Transport of LeuTrp, Extracellular
   H+ [extracellular] + Leucyl-Tryptophan [extracellular] => H+ [cytosol] + Leucyl-Tryptophan [cytosol]
   Genes: SLC15A1 or SLC15A2 Closed in the default model.

3023. Transport of LeuTrpArg, Extracellular
   H+ [extracellular] + Leucyl-Tryptophanyl-Arginine [extracellular] => H+ [cytosol] + Leucyl-Tryptophanyl-Arginine [cytosol]
   Genes: SLC15A1 or SLC15A2 Closed in the default model.

3024. Transport of Leutyrtyr, Extracellular
   H+ [extracellular] + Leucyl-Tyrosyl-Tyrosine [extracellular] => H+ [cytosol] + Leucyl-Tyrosyl-Tyrosine [cytosol]
   Genes: SLC15A1 or SLC15A2 Closed in the default model.

3025. Transport of LeuVal, Extracellular
   H+ [extracellular] + Leucyl-Valine [extracellular] => H+ [cytosol] + Leucyl-Valine [cytosol]
   Genes: SLC15A1 or SLC15A2 Closed in the default model.

3026. Transport of LysArgLeu, Extracellular
   H+ [extracellular] + Lysyl-Arginyl-Leucine [extracellular] => H+ [cytosol] + Lysyl-Arginyl-Leucine [cytosol]
   Genes: SLC15A1 or SLC15A2 Closed in the default model.

3027. Transport of LysCysHis, Extracellular
   H+ [extracellular] + Lysyl-Cysteinyl-Histidine [extracellular] => H+ [cytosol] + Lysyl-Cysteinyl-Histidine [cytosol]
   Genes: SLC15A1 or SLC15A2 Closed in the default model.

3028. Transport of LysGlnPhe, Extracellular
   H+ [extracellular] + Lysyl-Glutaminyl-Phenylalanine [extracellular] => H+ [cytosol] + Lysyl-Glutaminyl-Phenylalanine [cytosol]
   Genes: SLC15A1 or SLC15A2 Closed in the default model.

Subsystem: Transport reactions